One subsystem of 1340842.3 (emmamglass/PATHGENN), a genome-scale metabolic model of Campylobacter jejuni subsp. jejuni str. RM3420: 18 reactions and 21 genes.
The model file names no subsystems; reactions are grouped by the subsystem or pathway that their identifiers have in BiGG, VMH, KEGG or MetaCyc, so a group may be only a fragment of its pathway.
Gene identifiers with a prefix, such as cjn:ICDCCJ07001_369, appear to be sequence matches in KEGG and can belong to other species.

- Shikimate + NADP <=> 3-Dehydroshikimate + NADPH + H+ in the cytosol. Shikimate 5-Dehydrogenase (EC 1.1.1.25, 1.1.1.282), encoded by cjn:ICDCCJ07001_369.
- 5-Dehydroquinate <=> H2O + 3-Dehydroshikimate in the cytosol. 3-DEHYDROQUINATE-DEHYDRATASE-RXN (EC 4.2.1.10), encoded by cje:Cj0066c.
- Pretyrosine + H+ => L-Phenylalanine + H2O + CO2 in the cytosol. L-Arogenate hydro-lyase (decarboxylating) (EC 4.2.1.51, 4.2.1.91), encoded by peg:E5R92_00700 or mgry:MSR1_10190 or ror:RORB6_24320 or cjs:CJS3_0302 or pub:SAR11_1068.
- H2O + Phosphoenolpyruvate + D-Erythrose4-phosphate => Phosphate + DAHP in the cytosol. Dahpsyn-Rxn.N (EC 2.5.1.54, 4.1.2.15), encoded by cjj:CJJ81176_0739.
- DAHP => 5-Dehydroquinate + Phosphate in the cytosol. 3-Dehydroquinate-Synthase-Rxn.D (EC 4.2.3.4), encoded by cjj:CJJ81176_1026.
- ATP + Shikimate <=> 3-phosphoshikimate + ADP + H+ in the cytosol. ATP:shikimate 3-phosphotransferase (EC 2.7.1.71), encoded by cjj:CJJ81176_0410.
- Phosphoenolpyruvate + 3-phosphoshikimate => Phosphate + 5-O--1-Carboxyvinyl-3-phosphoshikimate in the cytosol. 3-Phosphoshikimate 1-Carboxyvinyltransferase (EC 2.5.1.19), encoded by cje:Cj0895c.
- 5-O--1-Carboxyvinyl-3-phosphoshikimate => Phosphate + Chorismate in the cytosol. Chorismate Synthase (EC 4.2.3.5), encoded by cjj:CJJ81176_1625.
- Chorismate + L-Glutamine => Pyruvate + L-Glutamate + H+ + Anthranilate in the cytosol. ANS (EC 4.1.3.27), encoded by cjn:ICDCCJ07001_315 or cjn:ICDCCJ07001_316 or fgu:SD28_04440.
- Anthranilate + PRPP => N-5-phosphoribosyl-anthranilate + PPi + H+ in the cytosol. ANPRT (EC 2.4.2.18), encoded by daa:AKL17_1428 or cjn:ICDCCJ07001_316.
- N-5-phosphoribosyl-anthranilate <=> 1-(2-carboxyphenylamino)-1-deoxyribulose 5-phosphate in the cytosol. Pra Isomerase (EC 5.3.1.24), encoded by cjn:ICDCCJ07001_317.
- H+ + 1-(2-carboxyphenylamino)-1-deoxyribulose 5-phosphate => Indoleglycerol phosphate + H2O + CO2 in the cytosol. 1-(2-Carboxyphenylamino)-1-deoxy-D-ribulose-5-phosphate (EC 4.1.1.48), encoded by cjj:CJJ81176_0519.
- Indoleglycerol phosphate <=> indol + Glyceraldehyde3-phosphate in the cytosol. (1S,2R)-1-C-(Indol-3-Yl)Glycerol 3-Phosphate D-Glyceraldehyde-3-Phosphate-Lyase (EC 4.1.2.8, 4.2.1.20), encoded by cjp:A911_01690 or cjq:UC78_0336.
- L-Serine + indol => L-Tryptophan + H2O in the cytosol. L-Serine hydro-lyase (adding indoleglycerol-phosphate) (EC 4.2.1.122, 4.2.1.20), encoded by cjp:A911_01690 or cjq:UC78_0336.
- NH3 + Chorismate => H2O + Pyruvate + H+ + Anthranilate in the cytosol. Chorismate Pyruvate-Lyase (Amino-Accepting; Anthranilate-Forming) (EC 4.1.3.27), encoded by cjn:ICDCCJ07001_315 or cjn:ICDCCJ07001_316 or fgu:SD28_04440.
- Chorismate => Prephenate in the cytosol. Chorismate Mutase (EC 5.4.99.5), encoded by cjs:CJS3_0302.
- Prephenate + H+ => Phenylpyruvate + H2O + CO2 in the cytosol. Prephenate Dehydratase (EC 4.2.1.51, 4.2.1.91), encoded by peg:E5R92_00700 or mgry:MSR1_10190 or ror:RORB6_24320 or cjs:CJS3_0302 or pub:SAR11_1068.
- NAD + Prephenate => p-hydroxyphenylpyruvate + NADH + CO2 in the cytosol. Prephenate Dehydrogenase (EC 1.3.1.12), encoded by cjj:CJJ81176_0165.

Subsystem: Phenylalanine, tyrosine and tryptophan biosynthesis